RNA degradation - Corynebacterium pseudotuberculosis FRC41
KEGG pathway cpu03018
Organism: Corynebacterium pseudotuberculosis FRC41 (Prokaryotes > Bacteria > Actinomycetota > Corynebacterium)
Derived from the reference map by orthology, which does not show that the pathway is active here.
Class: Genetic Information Processing > Folding, sorting and degradation

## Genes
* CPFRC_07995: Rne/Rng family ribonuclease [K08300; EC 3.1.26.12]
* CPFRC_03585: phosphopyruvate hydratase [K01689; EC 4.2.1.11]
* CPFRC_06405: polyribonucleotide nucleotidyltransferase [K00962; EC 2.7.7.8]
* CPFRC_04075: DEAD/DEAH box helicase [K05592; EC 5.6.2.7]
* CPFRC_04210: transcription termination factor Rho [K03628]
* CPFRC_06385: RNase J family beta-CASP ribonuclease [K12574; EC 3.1.-.-]
* dnaK (CPFRC_09605): molecular chaperone DnaK [K04043]
* groL (CPFRC_02130): chaperonin GroEL [K04077; EC 5.6.1.7]
* groL (CPFRC_09150): chaperonin GroEL [K04077; EC 5.6.1.7]
* ppk2 (CPFRC_03455): polyphosphate kinase 2 [K22468; EC 2.7.4.34]
* ppk2 (CPFRC_09135): polyphosphate kinase 2 [K22468; EC 2.7.4.34]
* CPFRC_10580: CCA tRNA nucleotidyltransferase [K00974; EC 2.7.7.72, 3.1.3.-, 3.1.4.-]
